AGORA 1.03 Propionibacterium avidum 44067: genome-scale metabolic model of Propionibacterium avidum 44067
AGORA reconstructs the metabolism of human gut microbes semi-automatically (Magnusdottir et al. 2017, PMID 27893703).

The model has 1253 reactions, 1111 metabolites and 780 genes. Metabolites by compartment: cytosol 980, extracellular space 131.

Subsystems (reactions, genes):
- Transport, extracellular: 145, 104
- Exchange/demand reaction: 137, 102
- Glycerophospholipid metabolism: 130, 24
- Fatty acid synthesis: 108, 7
- Nucleotide interconversion: 68, 33
- Vitamin B12 metabolism: 33, 33
- Cell wall biosynthesis: 31, 19
- Lipopolysaccharide biosynthesis: 30, 3
- Valine, leucine, and isoleucine metabolism: 29, 19
- Glycolysis/gluconeogenesis: 28, 36
- Folate metabolism: 27, 20
- Citric acid cycle: 23, 26
- Arginine and proline metabolism: 22, 21
- Ubiquinone and other terpenoid-quinone biosynthesis: 20, 9
- NAD metabolism: 20, 17
- Starch and sucrose metabolism: 19, 17
- Pentose phosphate pathway: 19, 25
- Peptide metabolism: 18, 7
- Glycine, serine, alanine, and threonine metabolism: 18, 24
- Pyruvate metabolism: 16, 17
- Methionine and cysteine metabolism: 16, 18
- Histidine metabolism: 16, 17
- Vitamin B2 metabolism: 15, 11
- Aminosugar metabolism: 14, 14
- Pyrimidine catabolism: 14, 9
- Terpenoid backbone biosynthesis: 13, 7
- Pentose and glucuronate interconversions: 12, 16
- CoA synthesis: 11, 13
- Purine catabolism: 11, 8
- Purine synthesis: 11, 11
- Pyrimidine synthesis: 11, 14
- Phenylalanine metabolism: 11, 11
- Propanoate metabolism: 10, 9
- Heme synthesis: 10, 11
- Tryptophan metabolism: 9, 9
- Reactions with no subsystem: 9, 31
- Fructose and mannose metabolism: 9, 10
- Vitamin B6 metabolism: 8, 7
- Thiamine metabolism: 8, 9
- Lysine metabolism: 7, 6
- Alanine and aspartate metabolism: 7, 6
- Galactose metabolism: 7, 8
- Glutamate metabolism: 7, 10
- Urea cycle: 5, 5
- Biotin metabolism: 5, 5
- Oxidative phosphorylation: 5, 7
- Unassigned: 5, 3
- Tyrosine metabolism: 4, 6
- Nucleotide salvage pathway: 4, 5
- Cholesterol metabolism: 3, 2
- Miscellaneous: 3, 2
- Nitrogen metabolism: 3, 2
- beta-Alanine metabolism: 2, 2
- Fatty acid oxidation: 2, 3
- Glutathione metabolism: 2, 7
- Plant polysaccharide degradation: 2, 4
- Nucleotide sugar metabolism: 2, 2
- tRNA Charging: 2, 2
- Squalene and cholesterol synthesis: 2, 2
- Bile acid synthesis: 2, 3
- ROS detoxification: 2, 3
- Sulfur metabolism: 2, 2
- Butanoate metabolism: 1, 1
- Ascorbate and aldarate metabolism: 1, 1
- Tetrahydrobiopterin metabolism: 1, 1
- O-Glycan degradation: 1, 1
- Benzoate degradation: 1, 1
- Vitamin A metabolism: 1, 2
- Steroid metabolism: 1, 2
- Others: 1, 1
- CoA catabolism: 1, 2

Biomass reaction biomass457: 0.0030965 10-Formyltetrahydrofolate + 0.0030965 2-Demethylmenaquinone 8 + 0.0030965 5-Methyltetrahydrofolate + 0.0030965 acyl carrier protein + 0.025011 Peptidoglycan polymer (n subunits) + 0.0030965 Adenosylcobalamin + 0.42793 L-alanine + 0.0030965 S-Adenosyl-L-methionine + 0.2467 L-argininium(1+) + 0.20083 L-asparagine + 0.20083 L-aspartate(1-) + 40.1102 ATP + 0.0030965 calcium(2+) + 0.0030965 Chloride + 0.010648 cardiolipin (tetraoctadecanoyl, n-C18:0) + 0.010648 cardiolipin (14-methyl-hexadecanoyl, anteiso-C17) + 0.010648 cardiolipin (15-methyl-hexadecanoyl, iso-C17) + 0.0030965 Coenzyme A + 0.0030965 Co2+ + 0.025011 core oligosaccharide lipid A + 0.084104 CTP + 0.0030965 Cu2+ + 0.076146 L-cysteine + 0.011699 dATP + 0.020338 dCTP + 0.020338 dGTP + DNA replication + 0.011699 dTTP + 0.0030965 Flavin adenine dinucleotide oxidized + 0.0030965 Fe2+ + 0.0030965 Fe3+ + 0.21909 L-glutamine + 0.21909 L-glutamate(1-) + 0.50987 Glycine + 0.0030965 Reduced glutathione + 0.13541 GTP + 35.5403 Water + 0.079264 L-histidine + 0.2418 L-isoleucine + 0.0030965 potassium + 0.37539 L-leucine + 0.28544 L-lysinium(1+) + 0.1278 L-methionine + 0.0030965 magnesium + 0.0030965 Mn2+ + 0.0030965 Menaquinone 8 + 0.0030965 Nicotinamide adenine dinucleotide + 0.0030965 Nicotinamide adenine dinucleotide phosphate + 0.010648 phosphatidylethanolamine (dioctadecanoyl, n-C18:0) + 0.010648 Phosphatidylethanolamine (14-methyl-hexadecanoyl, anteiso-C17) + 0.010648 Phosphatidylethanolamine (15-methyl-hexadecanoyl, iso-C17) + 0.010648 Phosphatidylglycerol (dioctadecanoyl, n-C18:0) + 0.010648 Phosphatidylglycerol (14-methyl-hexadecanoyl, anteiso-C17) + 0.010648 Phosphatidylglycerol (15-methyl-hexadecanoyl, iso-C17) + 0.15452 L-phenylalanine + 0.0030965 Protoheme + 0.18435 L-proline + Protein biosynthesis + 0.0030965 Putrescine + 0.0030965 Pyridoxal 5-phosphate + 0.0030965 Ubiquinone-8 + 0.0030965 Riboflavin + RNA transcription + 0.17946 L-serine + 0.0030965 Siroheme + 0.0030965 sulfate + 0.0030965 Spermidine + 0.0030965 5,6,7,8-Tetrahydrofolate + 0.0030965 Thiamine diphosphate + 0.21107 L-threonine + 0.047202 L-tryptophan + 0.12068 L-tyrosine + 0.025011 Undecaprenyl diphosphate + 0.090832 UTP + 0.35223 L-valine + 0.0030965 Zinc => 0.025011 Peptidoglycan polymer (n-1 subunits) + 40 ADP + 0.0030965 apoprotein + Produced biomass + 0.0030965 Cobinamide + 0.0030965 5,6-Dimethylbenzimidazole + 40 proton + 39.9969 hydrogenphosphate + 0.48459 Diphosphate